1768.39 (emmamglass/ProbioticsAndWomensHealth): Valine, leucine and isoleucine biosynthesis
Organism: Mycobacterium kansasii
17 reactions and 18 genes.
The model file names no subsystems; reactions are grouped by the subsystem or pathway that their identifiers have in BiGG, VMH, KEGG or MetaCyc, so a group may be only a fragment of its pathway.
The model names genes by KEGG entries, such as mkn:MKAN_23530. These are probably homologs, not this organism's own genes.

1. (S)-2-acetolactate pyruvate-lyase (carboxylating), EC 2.2.1.6, 4.1.3.18
   2 Pyruvate + H+ => CO2 + (2S)-2-hydroxy-2-methyl-3-oxobutanoate  (cytosol)
   Genes: mkn:MKAN_23530 or mcz:BN45_70128 or mkn:MKAN_23525 or mkn:MKAN_19875 or mkn:MKAN_25710 or mkn:MKAN_11705 or mkn:MKAN_16720 or mkn:MKAN_03030 or mkn:MKAN_00315

2. (R)-2,3-Dihydroxy-3-methylbutanoate:NADP+ oxidoreductase (isomerizing), EC 1.1.1.86
   NADPH + H+ + (2S)-2-hydroxy-2-methyl-3-oxobutanoate <=> (2R)-2,3-dihydroxy-3-methylbutanoate + NADP  (cytosol)
   Genes: mkn:MKAN_23535

3. (R)-2,3-Dihydroxy-3-methylbutanoate hydro-lyase, EC 4.2.1.9
   (2R)-2,3-dihydroxy-3-methylbutanoate => H2O + 3-Methyl-2-oxobutanoate  (cytosol)
   Genes: mkn:MKAN_16375

4. 2-Isopropylmalate Synthase, EC 2.3.3.13, 4.1.3.12
   H2O + Acetyl-CoA + 3-Methyl-2-oxobutanoate => 2-Isopropylmalate + CoA + H+  (cytosol)
   Genes: mkn:MKAN_13375

5. Isopropylmalate Isomerase, EC 4.2.1.33
   2-Isopropylmalate <=> 2-Isopropylmaleate + H2O  (cytosol)
   Genes: mkn:MKAN_23620 or mkn:MKAN_05285 or mkn:MKAN_05290 or mkn:MKAN_23625

6. Isopropylmalate Isomerase, EC 4.2.1.33
   3-Isopropylmalate <=> H2O + 2-Isopropylmaleate  (cytosol)
   Genes: mkn:MKAN_23620 or mkn:MKAN_05285 or mkn:MKAN_05290 or mkn:MKAN_23625

7. Valine--Pyruvate Aminotransferase, EC 2.6.1.66
   Pyruvate + L-Valine <=> L-Alanine + 3-Methyl-2-oxobutanoate  (cytosol)
   Genes: mkn:MKAN_17345

8. (S)-2-Acetolactate methylmutase, EC 1.1.1.86, 5.4.99.3
   (2S)-2-hydroxy-2-methyl-3-oxobutanoate <=> 2-Oxo-3-hydroxyisovalerate  (cytosol)
   Genes: mkn:MKAN_23535

9. (R)-2,3-Dihydroxy-3-methylbutanoate:NADP+ oxidoreductase, EC 1.1.1.86
   NADP + 2,3-Dihydroxy-isovalerate <=> NADPH + H+ + 2-Oxo-3-hydroxyisovalerate  (cytosol)
   Genes: mkn:MKAN_23535

10. (R)-2-Methylmalate Hydro-Lyase, EC 4.2.1.35
   D-Citramalate <=> H2O + Citraconate  (cytosol)
   Genes: mkn:MKAN_23620 or mkn:MKAN_05285 or mkn:MKAN_05290 or mkn:MKAN_23625

11. 2-methylmaleate hydratase
   Citraconate + H2O <=> D-erythro-3-Methylmalate  (cytosol)
   Genes: mkn:MKAN_23620 or mkn:MKAN_05285 or mkn:MKAN_05290 or mkn:MKAN_23625

12. (2R,3S)-3-methylmalate:NAD+ oxidoreductase, EC 1.1.1.85
   NAD + D-erythro-3-Methylmalate => NADH + CO2 + 2-Oxobutyrate  (cytosol)
   Genes: mkn:MKAN_23560

13. Acetolactate Synthase, EC 2.2.1.6
   Pyruvate + H+ + 2-Oxobutyrate <=> CO2 + 2-Aceto-2-hydroxybutanoate  (cytosol)
   Genes: mkn:MKAN_23530 or mcz:BN45_70128 or mkn:MKAN_23525 or mkn:MKAN_19875 or mkn:MKAN_25710 or mkn:MKAN_11705 or mkn:MKAN_16720 or mkn:MKAN_03030 or mkn:MKAN_00315

14. (S)-2-Aceto-2-hydroxybutanoate:NADP+ oxidoreductase (isomerizing), EC 1.1.1.86, 5.4.99.3
   2-Aceto-2-hydroxybutanoate <=> (R)-3-Hydroxy-3-methyl-2-oxopentanoate  (cytosol)
   Genes: mkn:MKAN_23535

15. (R)-2,3-Dihydroxy-3-methylpentanoate:NADP+ oxidoreductase, EC 1.1.1.86
   2,3-Dihydroxy-3-methylvalerate + NADP <=> NADPH + H+ + (R)-3-Hydroxy-3-methyl-2-oxopentanoate  (cytosol)
   Genes: mkn:MKAN_23535

16. (2R,3S)-3-isopropylmalate:NAD+ oxidoreductase, EC 1.1.1.85
   NAD + 3-Isopropylmalate <=> 2-isopropyl-3-oxosuccinate + NADH + H+  (cytosol)
   Genes: mkn:MKAN_23560

17. Dihydroxy-Acid Dehydratase, EC 4.2.1.9
   2,3-Dihydroxy-3-methylvalerate => H2O + 3MOP  (cytosol)
   Genes: mkn:MKAN_16375